chitin degradation II (Vibrio) in an organism or community that the file does not name
Subsystem of Andres (Talon-Jost/SynCom), a genome-scale metabolic model of an organism or community that the file does not name. It holds 8 reactions and 1 gene.

1. chitobiose N-acetylglucosaminohydrolase (rxn00016_c0), EC 3.2.1.52, 3.2.1.29, 3.2.1.30
   H2O + Chitobiose → 2 N-Acetyl-D-glucosamine  (cytosol)
   Genes: gnl_DSMZ_unitig_0_quiver_consensus_2135225_2136184
   KEGG R00022, R06141; MetaNetX MNXR95628

2. beta-D-Galactosyl-1,4-beta-D-glucosylceramide N-acetylhexosaminohydrolase (rxn02495_c0), EC 3.2.1.52, 3.2.1.29, 3.2.1.30
   H2O + GA2 → N-Acetyl-D-chondrosamine + LacCer  (cytosol)
   Genes: gnl_DSMZ_unitig_0_quiver_consensus_2135225_2136184
   KEGG R03492, R06001; MetaNetX MNXR108207

3. Trihexosylceramide N-acetylhexosaminohydrolase (rxn02922_c0), EC 3.2.1.52, 3.2.1.29, 3.2.1.30
   H2O + Globoside → N-Acetyl-D-chondrosamine + Trihexosylceramide  (cytosol)
   Genes: gnl_DSMZ_unitig_0_quiver_consensus_2135225_2136184
   KEGG R04184, R05963; MetaNetX MNXR108717

4. N-Acetyl-D-galactosaminyl-(N-acetylneuraminyl)-D-galactosyl-D- glucosylceramide N-acetylhexosaminohydrolase (rxn06737_c0), EC 3.2.1.52, 3.2.1.29, 3.2.1.30
   H2O + GM2 → N-Acetyl-D-chondrosamine + GM3  (cytosol)
   Genes: gnl_DSMZ_unitig_0_quiver_consensus_2135225_2136184
   KEGG R04586, R06004; MetaNetX MNXR108983

5. chitobiose N-acetylglucosaminohydrolase (rxn15005_c0), EC 3.2.1.52, 3.2.1.29, 3.2.1.30
   H2O + Chitobiose → 2 N-Acetyl-beta-D-glucosamine  (cytosol)
   Genes: gnl_DSMZ_unitig_0_quiver_consensus_2135225_2136184

6. beta-D-Galactosyl-1,4-beta-D-glucosylceramide N-acetylhexosaminohydrolase (rxn15406_c0), EC 3.2.1.52, 3.2.1.29, 3.2.1.30
   H2O + GA2 → LacCer + N-Acetyl-beta-D-galactosamine  (cytosol)
   Genes: gnl_DSMZ_unitig_0_quiver_consensus_2135225_2136184

7. Trihexosylceramide N-acetylhexosaminohydrolase (rxn15451_c0), EC 3.2.1.52, 3.2.1.29, 3.2.1.30
   H2O + Globoside → Trihexosylceramide + N-Acetyl-beta-D-galactosamine  (cytosol)
   Genes: gnl_DSMZ_unitig_0_quiver_consensus_2135225_2136184

8. N-Acetyl-D-galactosaminyl-(N-acetylneuraminyl)-D-galactosyl-D- glucosylceramide N-acetylhexosaminohydrolase (rxn15478_c0), EC 3.2.1.52, 3.2.1.29, 3.2.1.30
   H2O + GM2 → GM3 + N-Acetyl-beta-D-galactosamine  (cytosol)
   Genes: gnl_DSMZ_unitig_0_quiver_consensus_2135225_2136184